SRR9220673.asm1 (Gibbons-Lab/2021_microbiome_course_data): Oxidative Phosphorylation
Organism: an organism or community that the file does not name
19 reactions and 24 genes.
The model file names no subsystems; reactions are grouped by the subsystem or pathway that their identifiers have in BiGG, VMH, KEGG or MetaCyc, so a group may be only a fragment of its pathway.

1. ATP synthase (four protons for one ATP) (periplasm) (ATPS4rpp), EC 3.6.3.14
   ADP [cytosol] + 4 H+ [periplasm] + Phosphate [cytosol] ⇌ ATP [cytosol] + H2O [cytosol] + 3 H+ [cytosol]
   Genes: (k141_43_10 and k141_43_4 and k141_43_5 and k141_43_6) or (k141_43_10 and k141_43_3 and k141_43_4 and k141_43_5 and k141_43_6)

2. Calcium transport via ABC system (CA2abc), EC 3.6.3.8
   ATP [cytosol] + Calcium [extracellular space] + H2O [cytosol] → ADP [cytosol] + Calcium [cytosol] + H+ [cytosol] + Phosphate [cytosol]
   Genes: k141_202_15 or k141_286_2 or k141_317_5

3. Formate dehydrogenase (quinone-8) (periplasm) (FDH4pp)
   Formate [periplasm] + 2 H+ [cytosol] + Ubiquinone-8 [cytosol] → CO2 [periplasm] + H+ [periplasm] + Ubiquinol-8 [cytosol]
   Genes: k141_160_20

4. NADH dehydrogenase (ubiquinone-8 & 3 protons) (periplasm) (NADH16pp), EC 1.6.5.3
   4 H+ [cytosol] + NADH [cytosol] + Ubiquinone-8 [cytosol] → 3 H+ [periplasm] + NAD+ [cytosol] + Ubiquinol-8 [cytosol]
   Genes: k141_160_19 or k141_80_2

5. NADH dehydrogenase (demethylmenaquinone-8 & 3 protons) (periplasm) (NADH18pp), EC 1.6.5.3
   2-Demethylmenaquinone 8 [cytosol] + 4 H+ [cytosol] + NADH [cytosol] → 2-Demethylmenaquinol 8 [cytosol] + 3 H+ [periplasm] + NAD+ [cytosol]
   Genes: k141_160_19

6. NADH dehydrogenase (ubiquinone-8 ) (NADH5)
   H+ + NADH + Ubiquinone-8 → NAD+ + Ubiquinol-8  (cytosol)
   Genes: k141_80_2

7. NADH dehydrogenase (demethylmenaquinone-8 & 0 protons) (NADH9)
   2-Demethylmenaquinone 8 + H+ + NADH → 2-Demethylmenaquinol 8 + NAD+  (cytosol)
   Genes: k141_160_19 or k141_80_2

8. Polyphosphate kinase (PPK)
   ATP + Phosphate → ADP + Diphosphate  (cytosol)
   Genes: k141_409_28

9. Polyphosphate kinase (PPK2)
   ATP + Diphosphate → ADP + Inorganic triphosphate  (cytosol)
   Genes: k141_409_28

10. Succinate dehyrdogenase (SUCD4)
   FADH2 + Ubiquinone-8 → FAD + Ubiquinol-8  (cytosol)
   Genes: k141_419_19

11. Succinate dehydrogenase (irreversible) (SUCDi)
   Ubiquinone-8 + Succinate → Fumarate + Ubiquinol-8  (cytosol)
   Genes: k141_24_11

12. Thioredoxin reductase (NADPH) (TRDR), EC 1.6.4.5, 1.8.1.9
   H+ + NADPH + Oxidized thioredoxin → NADP+ + Reduced thioredoxin  (cytosol)
   Genes: k141_216_18 or k141_270_28 or k141_270_29 or k141_273_3 or k141_273_4 or k141_277_17 or k141_366_84 or k141_378_3 or (k141_273_4 and k141_378_3) or (k141_277_17 and k141_378_3)

13. Cytochrome oxidase bd (menaquinol-8: 2 protons) (periplasm) (CYTBD2pp)
   2 H+ [cytosol] + Menaquinol 8 [cytosol] + 0.5 O2 [cytosol] → H2O [cytosol] + 2 H+ [periplasm] + Menaquinone 8 [cytosol]
   Genes: k141_186_70

14. Formate Dehydrogenase (menaquinone-8) (periplasm) (FDH5pp)
   Formate [periplasm] + 2 H+ [cytosol] + Menaquinone 8 [cytosol] → CO2 [periplasm] + H+ [periplasm] + Menaquinol 8 [cytosol]
   Genes: k141_160_20

15. Nitrate reductase (Menaquinol-8) (NO3R2)
   2 H+ [cytosol] + Menaquinol 8 [cytosol] + Nitrate [cytosol] → H2O [cytosol] + 2 H+ [extracellular space] + Menaquinone 8 [cytosol] + Nitrite [cytosol]
   Genes: k141_160_20

16. NADH dehydrogenase (menaquinone-8 & 0 protons) (NADH10)
   H+ + Menaquinone 8 + NADH → Menaquinol 8 + NAD+  (cytosol)
   Genes: k141_160_19 or k141_80_2

17. NADH dehydrogenase (menaquinone-8 & 3 protons) (periplasm) (NADH17pp), EC 1.6.5.3
   4 H+ [cytosol] + Menaquinone 8 [cytosol] + NADH [cytosol] → 3 H+ [periplasm] + Menaquinol 8 [cytosol] + NAD+ [cytosol]
   Genes: k141_160_19

18. NADPH Quinone Reductase (Menaquinone-8) (NADPHQR3)
   H+ + Menaquinone 8 + NADPH → Menaquinol 8 + NADP+  (cytosol)
   Genes: k141_160_20 and k141_366_84

19. Nitrite Reductase (NADH) (NTRIR2x), EC 1.7.1.15, 1.7.1.4
   5 H+ + 3 NADH + Nitrite → 2 H2O + 3 NAD+ + Ammonium  (cytosol)
   Genes: k141_168_4

Genes: k141_43_10, k141_43_4, k141_43_5, k141_43_6, k141_43_3, k141_202_15, k141_286_2, k141_317_5, k141_186_70, k141_160_20, k141_160_19, k141_80_2, k141_366_84, k141_168_4, k141_409_28, k141_419_19, k141_24_11, k141_216_18, k141_270_28, k141_270_29, k141_273_3, k141_273_4, k141_277_17, k141_378_3